KBase model GCF_000019965.1: genome-scale metabolic model of Opitutus terrae PB90-1

The model has 1042 reactions, 973 metabolites and 746 genes. Metabolites by compartment: cytosol 891, extracellular space 82.
The model file names no subsystems; reactions are grouped by the subsystem or pathway that their identifiers have in BiGG, VMH, KEGG or MetaCyc, so a group may be only a fragment of its pathway.

Subsystems (reactions, genes):
- Reactions with no subsystem: 203, 186
- Exchange and demand reactions: 84, 0
- Glycerophospholipid metabolism: 51, 11
- Transport: 46, 36
- Purine metabolism: 41, 38
- Pyrimidine metabolism: 38, 31
- Transport, Inner Membrane: 30, 29
- Fatty acid biosynthesis: 29, 20
- Porphyrin and chlorophyll metabolism: 25, 17
- Arginine and proline metabolism: 20, 17
- Phenylalanine, tyrosine and tryptophan biosynthesis: 19, 21
- Glycine, serine and threonine metabolism: 19, 25
- Folate biosynthesis: 18, 13
- Glycolysis / Gluconeogenesis: 18, 21
- Lipopolysaccharide biosynthesis: 18, 10
- Pentose phosphate pathway: 17, 21
- Ubiquinone and other terpenoid-quinone biosynthesis: 15, 10
- Cysteine and methionine metabolism: 14, 18
- Alanine, aspartate and glutamate metabolism: 14, 18
- Valine, leucine and isoleucine degradation: 13, 5
- Pentose and glucuronate interconversions: 13, 11
- Terpenoid backbone biosynthesis: 12, 11
- Oxidative Phosphorylation: 11, 18
- Citrate cycle (TCA cycle): 11, 10
- Pantothenate and CoA biosynthesis: 11, 13
- Histidine metabolism: 11, 12
- Nicotinate and nicotinamide metabolism: 11, 15
- Amino sugar and nucleotide sugar metabolism: 11, 15
- Starch and sucrose metabolism: 10, 13
- Lipopolysaccharide Biosynthesis / Recycling: 10, 0
- Riboflavin metabolism: 9, 5
- Pyruvate metabolism: 9, 11
- Galactose metabolism: 9, 8
- Inorganic Ion Transport and Metabolism: 8, 13
- Fructose and mannose metabolism: 8, 11
- Vitamin B6 metabolism: 8, 8
- Valine, leucine and isoleucine biosynthesis: 8, 8
- Lysine biosynthesis: 8, 5
- Glyoxylate and dicarboxylate metabolism: 8, 10
- One carbon pool by folate: 7, 8
- Nitrogen metabolism: 6, 7
- Peptidoglycan biosynthesis: 5, 3
- Streptomycin biosynthesis: 5, 8
- Propanoate metabolism: 5, 3
- Cofactor and Prosthetic Group Biosynthesis: 4, 2
- Thiamine metabolism: 4, 2
- Methane metabolism: 3, 5
- Phenylalanine metabolism: 3, 4
- Sulfur metabolism: 3, 3
- Lysine degradation: 3, 2
- D-Glutamine and D-glutamate metabolism: 3, 3
- beta-Alanine metabolism: 3, 2
- Cysteine Metabolism: 2, 6
- Alternate Carbon Metabolism: 2, 18
- Inositol phosphate metabolism: 2, 1
- Transport, Outer Membrane Porin: 2, 2
- Carbon fixation in photosynthetic organisms: 2, 2
- superpathway of chorismate metabolism: 2, 2
- Citric Acid Cycle: 2, 2
- Tryptophan metabolism: 2, 2
- Lipid A-core biosynthesis (E. coli K-12): 2, 2
- Glutathione metabolism: 2, 3
- adenosylcobalamin biosynthesis II (aerobic): 2, 1
- D-Alanine metabolism: 2, 1
- aerobic respiration I (cytochrome c): 2, 3
- Glycerolipid metabolism: 2, 3
- long-chain fatty acid activation: 2, 3
- Valine, leucine, and isoleucine metabolism: 2, 1
- Ascorbate and aldarate metabolism: 2, 0
- Biosynthesis of siderophore group nonribosomal peptides: 1, 2
- superpathway of (Kdo)2-lipid A biosynthesis: 1, 1
- (aminomethyl)phosphonate degradation: 1, 1
- Taurine and hypotaurine metabolism: 1, 1
- Transport, Vacuolar: 1, 0
- Purine and Pyrimidine Biosynthesis: 1, 1
- Cyanoamino acid metabolism: 1, 1
- Teichoic acid biosynthesis: 1, 1
- superpathway of phospholipid biosynthesis I (bacteria): 1, 2
- Aminobenzoate degradation: 1, 1
- Lipoic acid metabolism: 1, 1
- L-idonate degradation: 1, 1
- superoxide radicals degradation: 1, 2
- Oxidoreduction of electron transfer metabolites: 1, 24
- rubber biosynthesis: 1, 1
- heterolactic fermentation: 1, 1
- ATP biosynthesis: 1, 5
- Butanoate metabolism: 1, 3
- ophiobolin F biosynthesis: 1, 1
- Quinone Biosynthesis: 1, 1
- Benzoate degradation: 1, 1
- Methionine and cysteine metabolism: 1, 1
- Central Metabolism: 1, 2
- Carbon fixation pathways in prokaryotes: 1, 2
- superpathway of cytosolic glycolysis (plants), pyruvate dehydrogenase and TCA cycle: 1, 3
- Styrene degradation: 1, 1
- Nucleotide Metabolism: 1, 1
- arsenic detoxification (mammals): 1, 1
- superpathway of histidine, purine, and pyrimidine biosynthesis: 1, 1
- sedoheptulose bisphosphate bypass: 1, 1
- pentose phosphate pathway (oxidative branch) I: 1, 1
- Fatty acid activation: 1, 3
- Lipids: 1, 0
- Transport, extracellular: 1, 0
- L-lysine biosynthesis I: 1, 0
- Fatty acid synthesis: 1, 0

Biomass reaction GramNegativeBiomass auto biomass: 35.5403 H2O + 40.1102 ATP + 0.00309647 NAD + 0.00309647 NADP + 0.00309647 CoA + 0.00309647 FAD + 0.00309647 Pyridoxal phosphate + 0.00309647 S-Adenosyl-L-methionine + 0.219088 L-Glutamate + 0.00309647 Heme + 0.00309647 Mn2+ + 0.50987 Glycine + 0.00309647 Zn2+ + 0.427934 L-Alanine + 0.135407 GTP + 0.285438 L-Lysine + 0.200831 L-Aspartate + 0.00309647 GSH + 0.00309647 Sulfate + 0.246697 L-Arginine + 0.0841036 CTP + 0.219088 L-Glutamine + 0.179456 L-Serine + 0.00309647 TPP + 0.00309647 Cu2+ + 0.127801 L-Methionine + 0.0908319 UTP + 0.00309647 Ca2+ + 0.0472019 L-Tryptophan + 0.154519 L-Phenylalanine + 0.120677 L-Tyrosine + 0.0761465 L-Cysteine + 0.00309647 Tetrahydrofolate + 0.00309647 Cl- + 0.375389 L-Leucine + 0.0111166 dATP + 0.00309647 Putrescine + 0.0792636 L-Histidine + 0.184355 L-Proline + 0.200831 L-Asparagine + 0.00309647 Co2+ + 0.352233 L-Valine + 0.211073 L-Threonine + 0.00309647 Calomide + 0.00309647 10-Formyltetrahydrofolate + 0.00309647 K+ + 0.00309647 Riboflavin + 0.0209197 dGTP + 0.00309647 Mg + 0.00309647 Spermidine + 0.241799 L-Isoleucine + 0.00309647 5-Methyltetrahydrofolate + 0.0209197 dCTP + 0.0111166 TTP + 0.00309647 Siroheme + 0.0250106 Bactoprenyl diphosphate + 0.00309647 Fe2+ + 0.00309647 fe3 + 0.00309647 ACP + 0.00309647 2-Demethylmenaquinone 8 + 0.0250106 core oligosaccharide lipid A + 0.00309647 Menaquinone 8 + 0.010648 phosphatidylethanolamine dioctadecanoyl + 0.010648 Phosphatidylglycerol dioctadecanoyl + 0.00309647 Ubiquinone-8 + 0.0250106 Peptidoglycan polymer (n subunits) + 0.010648 Diisoheptadecanoylphosphatidylethanolamine + 0.010648 Dianteisoheptadecanoylphosphatidylethanolamine + 0.010648 Diisoheptadecanoylphosphatidylglycerol + 0.010648 Dianteisoheptadecanoylphosphatidylglycerol + 0.010648 Stearoylcardiolipin (B. subtilis) + 0.010648 Isoheptadecanoylcardiolipin (B. subtilis) + 0.010648 Anteisoheptadecanoylcardiolipin (B. subtilis) + Protein biosynthesis + DNA replication + RNA transcription => 40 ADP + 39.9969 Phosphate + 0.484591 PPi + 40 H+ + 0.00309647 Dimethylbenzimidazole + 0.00309647 Cobinamide + Biomass + 0.00309647 apo-ACP + 0.0250106 Peptidoglycan polymer (n-1 subunits)